SRR9222366.asm1 (Gibbons-Lab/2021_microbiome_course_data): Pyrimidine catabolism
Organism: an organism or community that the file does not name
6 reactions and 4 genes.
The model file names no subsystems; reactions are grouped by the subsystem or pathway that their identifiers have in BiGG, VMH, KEGG or MetaCyc, so a group may be only a fragment of its pathway.

reaction | equation | compartment | EC | gene rule | PMID
Dihydropyrimidinase (5,6-dihydrouracil) | 5,6-dihydrouracil + H2O -> N-Carbamoyl-beta-alanine + H+ | cytosol | 3.5.2.2 | k79_4460_1 | -
B-ureidopropionase | N-Carbamoyl-beta-alanine + H2O + 2 H+ -> Beta-Alanine + CO2 + Ammonium | cytosol | 3.5.1.6 | k79_8910_1 | -
Dihydropyrimidinase (dihydrothymine) | 5,6-Dihydrothymine + H2O -> 3-Ureidoisobutyrate + H+ | cytosol | 3.5.2.2 | k79_4460_1 | -
Beta-ureidopropionase (D-3-amino-isobutanoate forming) | 3-Ureidoisobutyrate + H2O + 2 H+ -> D-3-Amino-isobutanoate + CO2 + Ammonium | cytosol | - | k79_8910_1 | -
Dihydrouracil dehydrogenase (NADP) | 5,6-dihydrouracil + NADP+ <-> H+ + NADPH + Uracil | cytosol | 1.3.1.2 | k79_357_6 or (k79_1355_3 and k79_357_6) | -
Dihydrothymin dehydrogenase (NADP) | 5,6-Dihydrothymine + NADP+ <-> H+ + NADPH + Thymine | cytosol | 1.3.1.2 | k79_357_6 or (k79_1355_3 and k79_357_6) | -

Genes: k79_8910_1, k79_4460_1, k79_357_6, k79_1355_3